Cholesterol metabolism in an organism or community that the file does not name
Subsystem of Sphingomonas_sp_MAG_01_testmultiplegenomes (TheMEMOLab/SalmonMicrobialGenomeAtlas_SMGA), a genome-scale metabolic model of an organism or community that the file does not name. It holds 3 reactions and 2 genes.

reaction | equation | compartment | EC | gene rule | PMID
Dimethylallyltranstransferase | Dimethylallyl diphosphate + Isopentenyl diphosphate -> Geranyl diphosphate + Diphosphate | cytosol | 2.5.1.1 | - | -
Geranyltranstransferase | Geranyl diphosphate + Isopentenyl diphosphate -> Farnesyl diphosphate + Diphosphate | cytosol | 2.5.1.10 | Sphingomonas_sp._MAG_01__testmultiplegenomes.RAST.CDS.658 | -
Farnesyltranstransferase (Trans, Trans, Cis-Geranylgeranyl Diphosphate-Generating) | Farnesyl diphosphate + Isopentenyl diphosphate -> Diphosphate + trans,trans,cis-Geranylgeranyl diphosphate | cytosol | 2.5.1.- | Sphingomonas_sp._MAG_01__testmultiplegenomes.RAST.CDS.3379 | -

Genes: Sphingomonas_sp._MAG_01__testmultiplegenomes.RAST.CDS.3379, Sphingomonas_sp._MAG_01__testmultiplegenomes.RAST.CDS.658